Cardiolipin Biosynthesis CL(20:2(11Z,14Z)/20:5(5Z,8Z,11Z,14Z,17Z)/18:2(9Z,12Z)/18:2(9Z,12Z)) (PW343232)

Organism: Mus musculus
Category: Metabolic
Propagated by homology from PW253360

Summary
Cardiolipin (CL) is an important component of the inner mitochondrial membrane where it constitutes about 20% of the total lipid composition. It is essential for the optimal function of numerous enzymes that are involved in mitochondrial energy metabolism (Wikipedia). Cardiolipin biosynthesis occurs mainly in the mitochondria, but there also exists an alternative synthesis route for CDP-diacylglycerol that takes place in the endoplasmic reticulum. This second route may supplement this pathway. All membrane-localized enzymes are coloured dark green in the image. First, dihydroxyacetone phosphate (or glycerone phosphate) from glycolysis is used by the cytosolic enzyme glycerol-3-phosphate dehydrogenase [NAD(+)] to synthesize sn-glycerol 3-phosphate. Second, the mitochondrial outer membrane enzyme glycerol-3-phosphate acyltransferase esterifies an acyl-group to the sn-1 position of sn-glycerol 3-phosphate to form 1-acyl-sn-glycerol 3-phosphate (lysophosphatidic acid or LPA). Third, the enzyme 1-acyl-sn-glycerol-3-phosphate acyltransferase converts LPA into phosphatidic acid (PA or 1,2-diacyl-sn-glycerol 3-phosphate) by esterifying an acyl-group to the sn-2 position of the glycerol backbone. PA is then transferred to the inner mitochondrial membrane to continue cardiolipin synthesis. Fourth, magnesium-dependent phosphatidate cytidylyltransferase catalyzes the conversion of PA into CDP-diacylglycerol. Fifth, CDP-diacylglycerol--glycerol-3-phosphate 3-phosphatidyltransferase synthesizes phosphatidylglycerophosphate (PGP). Sixth, phosphatidylglycerophosphatase and protein-tyrosine phosphatase dephosphorylates PGP to form phosphatidylglycerol (PG). Last, cardiolipin synthase catalyzes the synthesis of cardiolipin by transferring a phosphatidyl group from a second CDP-diacylglycerol to PG. It requires a divalent metal cation cofactor.

Proteins
Glycerol-3-phosphate dehydrogenase [NAD(+)], cytoplasmic (Gpd1, P13707); Glycerol-3-phosphate dehydrogenase [NAD(+)], cytoplasmic (Gpd1, Q5DTS5); 1-Acyl-sn-glycerol-3-phosphate acyltransferase epsilon (Agpat5, Q9D1E8); 1-acyl-sn-glycerol-3-phosphate acyltransferase epsilon (Agpat5, Q8CGN6); Phosphatidate cytidylyltransferase 2 (Cds2, Q99L43); Phosphatidate cytidylyltransferase 2 (Cds2, Q6NSU1); CDP-diacylglycerol--glycerol-3-phosphate 3-phosphatidyltransferase, mitochondrial (Pgs1, Q8BHF7); CDP-diacylglycerol--glycerol-3-phosphate 3-phosphatidyltransferase, mitochondrial (Pgs1, Q8R4R7); Phosphatidylglycerophosphatase and protein-tyrosine phosphatase 1 (Ptpmt1, Q66GT5); Phosphatidylglycerophosphatase and protein-tyrosine phosphatase 1 (Ptpmt1, Q9D622); Glycerol-3-phosphate acyltransferase; Cardiolipin synthase

Genes in the diagram
Gpam, Crls1

Metabolites
CDP-DG(18:2(9Z,12Z)/18:2(9Z,12Z)); Coenzyme A; Cytidine monophosphate; Cytidine triphosphate; Dihydroxyacetone phosphate; Eicosadienoyl-CoA; Eicosapentaenoyl-CoA; Glycerol 3-phosphate; Hydrogen Ion; LysoPA(20:2(11Z,14Z)/0:0); NAD; NADH; PA(20:2(11Z,14Z)/20:5(5Z,8Z,11Z,14Z,17Z)); PG(16:0/16:0); Phosphate; Pyrophosphate; Water

Reactions among these elements
1. Dihydroxyacetone phosphate + NADH => Glycerol 3-phosphate + NAD; catalyst: Glycerol-3-phosphate dehydrogenase [NAD(+)], cytoplasmic (Gpd1)
2. Eicosadienoyl-CoA + Glycerol 3-phosphate => Coenzyme A + LysoPA(20:2(11Z,14Z)/0:0); catalyst: Glycerol-3-phosphate acyltransferase (Gpam)
3. LysoPA(20:2(11Z,14Z)/0:0) + Eicosapentaenoyl-CoA => Coenzyme A + PA(20:2(11Z,14Z)/20:5(5Z,8Z,11Z,14Z,17Z)); catalyst: 1-Acyl-sn-glycerol-3-phosphate acyltransferase epsilon